Vitamin B12 metabolism in Acinetobacter baumannii AB 2007 16 27 01
Subsystem of AGORA2 Acinetobacter baumannii AB 2007 16 27 01, a genome-scale metabolic model of Acinetobacter baumannii AB 2007 16 27 01, version 2.01. It holds 13 reactions and 7 genes.

- ATP + Cobinamide + H+ <-> Adenosyl cobinamide + triphosphate(5-) in the cytosol. Cobinamide adenyltransferase (EC 2.5.1.17), no gene assigned. MetaNetX MNXR81868.
- Adenosyl cobinamide + ATP -> Adenosyl cobinamide phosphate + ADP + H+ in the cytosol. Adenosyl cobinamide kinase (EC 2.7.1.156), encoded by B750_RS0103760. MetaNetX MNXR81559.
- Adenosyl cobinamide phosphate + GTP + H+ -> Adenosine-GDP-cobinamide + Diphosphate in the cytosol. Adenosyl cobinamide phosphate guanyltransferase (EC 2.7.1.156), encoded by 1221254.3.742_35.peg. MetaNetX MNXR356.
- Adenosine-GDP-cobinamide + N1-(alpha-D-ribosyl)-5,6-dimethylbenzimidazole -> Adenosylcobalamin + GMP + H+ in the cytosol. Adenosylcobalamin 5-phosphate synthase (EC 3.1.3.73), encoded by 1221254.3.746_38.peg. MetaNetX MNXR81563.
- Adenosyl cobinamide + GTP -> Adenosyl cobinamide phosphate + GDP + H+ in the cytosol. Adenosyl cobinamide kinase (GTP) (EC 2.7.1.156), encoded by B750_RS0103760. MetaNetX MNXR85460.
- 2 S-Adenosyl-L-methionine + Coproporphyrinogen III -> 2 CO2 + 2 5-Deoxyadenosine + 2 L-methionine + Protoporphyrinogen IX in the cytosol. Oxygen Independent coproporphyrinogen-III oxidase (EC 1.3.99.22), no gene assigned. MetaNetX MNXR1273.
- 3 Fumarate + Protoporphyrinogen IX -> Protoporphyrin + 3 Succinate in the cytosol. protoporphyrinogen oxidase (anaerobic) (EC 1.3.3.4), no gene assigned. MetaNetX MNXR69778.
- ATP + Cob(I)yrinate a,c diamide + H+ -> Adenosyl cobyrinate diamide + triphosphate(5-) in the cytosol. cob(I)yrinic acid a,c-diamide adenosyltransferase (EC 2.5.1.17), encoded by 1221254.3.2103_30.peg. MetaNetX MNXR82082.
- N1-(5-Phospho-alpha-D-ribosyl)-5,6-dimethylbenzimidazole + H2O -> phosphate + N1-(alpha-D-ribosyl)-5,6-dimethylbenzimidazole in the cytosol. alpha-ribazole 5-phosphate phosphatase (EC 3.1.3.-), encoded by B750_RS0103770. MetaNetX MNXR4671.
- S-Adenosyl-L-methionine + Uroporphyrinogen III <-> S-Adenosyl-L-homocysteine + H+ + Precorrin 1 in the cytosol. S adenosyl L methionine uroporphyrinogen III C methyltransferase, encoded by B750_RS0110035. MetaNetX MNXR5475.
- S-Adenosyl-L-methionine + Precorrin 1 <-> S-Adenosyl-L-homocysteine + dihydrosirohydrochlorin in the cytosol. S adenosyl L methionine precorrin 1 C methyltransferase, encoded by B750_RS0110035. MetaNetX MNXR6043.
- dihydrosirohydrochlorin + NAD+ -> H+ + NADH + sirohydrochlorin in the cytosol. sirohydrochlorin dehydrogenase (NAD) (EC 1.3.1.76, 2.1.1.107), encoded by 1221254.3.1953_1_2.peg or 1221254.3.1953_1_2.peg. MetaNetX MNXR69898.
- Fe2+ + sirohydrochlorin -> 3 H+ + Siroheme in the cytosol. sirohydrochlorin ferrochelatase (EC 2.1.1.107, 1.3.1.76, 4.99.1.4), encoded by B750_RS0110035. MetaNetX MNXR69900.